A KEGG organism pathway
Organism: Danio aesculapii (panther danio) (Eukaryotes > Animals > Fishes > Cypriniformes)
Derived from the reference map by orthology, which does not show that the pathway is active here.
Only part of this genome's gene assignments is listed here. (part 5 of 9)

## Further reactions
- (R)-5-Phosphomevalonate <=> (R)-5-Diphosphomevalonate. ATP + (R)-5-Phosphomevalonate <=> ADP + (R)-5-Diphosphomevalonate (R03245, EC 2.7.4.2). Catalysed by phosphomevalonate kinase: pmvk (130243455).
- Thiamin monophosphate <=> Thiamine. Thiamin monophosphate + H2O <=> Thiamine + Orthophosphate (R02135, EC 3.1.3.1). Catalysed by alkaline phosphatase: alpi.1, alpi.2, alpl.
- Thiamine <=> Thiamin diphosphate. ATP + Thiamine <=> AMP + Thiamin diphosphate (R00619, EC 2.7.6.2). Catalysed by thiamine pyrophosphokinase: tpk1 (130218438).
- L-Tryptophan <=> Tryptamine. L-Tryptophan <=> Tryptamine + CO2 (R00685, EC 4.1.1.105, 4.1.1.28). Catalysed by aromatic-L-amino-acid/L-tryptophan decarboxylase: ddc.
- Carbamoyl phosphate <=> N-Carbamoyl-L-aspartate. Carbamoyl phosphate + L-Aspartate <=> Orthophosphate + N-Carbamoyl-L-aspartate (R01397, EC 2.1.3.2). Catalysed by carbamoyl-phosphate synthase / aspartate carbamoyltransferase / dihydroorotase: cad.
- N-Carbamoyl-L-aspartate <=> (S)-Dihydroorotate. (S)-Dihydroorotate + H2O <=> N-Carbamoyl-L-aspartate (R01993, EC 3.5.2.3). Catalysed by carbamoyl-phosphate synthase / aspartate carbamoyltransferase / dihydroorotase: cad.
- L-Cystathionine <=> L-Cysteine. L-Cystathionine + H2O <=> L-Cysteine + Ammonia + 2-Oxobutanoate (R01001, EC 4.4.1.1). Catalysed by cystathionine gamma-lyase: cth (130230857).
- 7,8-Dihydroneopterin 3'-triphosphate <=> 6-Pyruvoyltetrahydropterin. 7,8-Dihydroneopterin 3'-triphosphate <=> 6-Pyruvoyltetrahydropterin + Triphosphate (R04286, EC 4.2.3.12). Catalysed by 6-pyruvoyltetrahydropterin/6-carboxytetrahydropterin synthase: pts.
- 6-Pyruvoyltetrahydropterin <=> Tetrahydrobiopterin. Tetrahydrobiopterin + 2 NADP+ <=> 6-Pyruvoyltetrahydropterin + 2 NADPH + 2 H+ (R08208, EC 1.1.1.153). Catalysed by sepiapterin reductase: spra (130229872), sprb (130234213).
- L-Tyrosine <=> Tyramine. L-Tyrosine <=> Tyramine + CO2 (R00736, EC 4.1.1.28). Catalysed by aromatic-L-amino-acid/L-tryptophan decarboxylase: ddc.
- (2R)-3-Sulfolactate <=> 3-Sulfopyruvate. (2R)-3-Sulfolactate + NAD+ <=> 3-Sulfopyruvate + NADH + H+ (R07136, EC 1.1.1.37). Catalysed by malate dehydrogenase: mdh2.
- N-Acetylornithine <=> L-Ornithine. N-Acetylornithine + H2O <=> Acetate + L-Ornithine (R00669, EC 3.5.1.14). Catalysed by aminoacylase: acy1 (130216208), acy1.2 (130216209).
- L-Aspartate <=> beta-Alanine. L-Aspartate <=> beta-Alanine + CO2 (R00489, EC 4.1.1.15). Catalysed by glutamate decarboxylase: gad2, gad1b, gad1a, gad3.
- Pantothenate <=> D-4'-Phosphopantothenate. ATP + Pantothenate <=> ADP + D-4'-Phosphopantothenate (R03018, EC 2.7.1.33). Catalysed by type II pantothenate kinase: pank1b (130238317), 130238452, pank2 (130239860), pank1a (130244338).
- Acetoacetate <=> (R)-3-Hydroxybutanoate. (R)-3-Hydroxybutanoate + NAD+ <=> Acetoacetate + NADH + H+ (R01361, EC 1.1.1.30). Catalysed by 3-hydroxybutyrate dehydrogenase: bdh1 (130218411).
- Sarcosine <=> Glycine. Sarcosine + H2O + Oxygen <=> Glycine + Formaldehyde + Hydrogen peroxide (R00610, EC 1.5.3.1). Catalysed by sarcosine oxidase / L-pipecolate oxidase: pipox (130241904).
- 3-Aminopropanal <=> beta-Alanine. 3-Aminopropanal + NAD+ + H2O <=> beta-Alanine + NADH + H+ (R00904, EC 1.2.1.3, 1.2.1.5). Catalysed by aldehyde dehydrogenase (NAD(P)+): aldh3b1 (130221344), aldh3b4 (130228979); aldehyde dehydrogenase family 9 member A1: 130233608, 130233609, aldh9a1b.
- dTDP-glucose <=> dTDP-4-oxo-6-deoxy-D-glucose. dTDP-glucose <=> dTDP-4-oxo-6-deoxy-D-glucose + H2O (R06513, EC 4.2.1.46). Catalysed by dTDP-glucose 4,6-dehydratase: 130231218.
- N-Acetyl-alpha-D-galactosamine 1-phosphate <=> UDP-N-acetyl-D-galactosamine. UTP + N-Acetyl-alpha-D-galactosamine 1-phosphate <=> Diphosphate + UDP-N-acetyl-D-galactosamine (R10183, EC 2.7.7.83). Catalysed by UDP-N-acetylglucosamine/UDP-N-acetylgalactosamine diphosphorylase: uap1l1, uap1.
- Androstenedione <=> Testosterone. Testosterone + NAD+ <=> Androstenedione + NADH + H+ (R01836, EC 1.1.1.239). Catalysed by 17beta-estradiol 17-dehydrogenase / 3alpha(17beta)-hydroxysteroid dehydrogenase (NAD+): hsd17b2 (130219877); 17beta-estradiol 17-dehydrogenase / 3alpha(17beta)-hydroxysteroid dehydrogenase (NAD+) / 3-oxoacyl-[acyl-carrier protein] reductase alpha subunit: hsd17b8 (130246577).
- Testosterone <=> Dihydrotestosterone. Dihydrotestosterone + NADP+ <=> Testosterone + NADPH + H+ (R02497, EC 1.3.1.22). Catalysed by 3-oxo-5-alpha-steroid 4-dehydrogenase 2: srd5a2a (130225225), srd5a2b (130239438); 3-oxo-5-alpha-steroid 4-dehydrogenase 3 / polyprenol reductase: srd5a3 (130247789).
- Cortisol <=> Cortisone. Cortisol + NADP+ <=> Cortisone + NADPH + H+ (R02836, EC 1.1.1.146). Catalysed by corticosteroid 11-beta-dehydrogenase isozyme 1: hsd11b1lb (130214116), hsd11b1la (130216236).
- Glycerone <=> Glycerone phosphate. ATP + Glycerone <=> ADP + Glycerone phosphate (R01011, EC 2.7.1.29). Catalysed by triose/dihydroxyacetone kinase / FAD-AMP lyase (cyclizing): tkfc (130231771).
- Octanoyl-[acp] <=> [Glycine cleavage system H]-N6-octanoyl-L-lysine. Octanoyl-[acp] + Glycine cleavage system H <=> [Glycine cleavage system H]-N6-octanoyl-L-lysine + Acyl-carrier protein (R12428, EC 2.3.1.181). Catalysed by lipoyl(octanoyl) transferase 2: lipt2 (130241559).
- L-Proline <=> (S)-1-Pyrroline-5-carboxylate. L-Proline + Quinone <=> (S)-1-Pyrroline-5-carboxylate + Hydroquinone (R01253, EC 1.5.5.2). Catalysed by proline dehydrogenase: prodha (130214528), prodhb (130228883).
- Phenylpyruvate <=> L-Phenylalanine. L-Phenylalanine + 2-Oxoglutarate <=> Phenylpyruvate + L-Glutamate (R00694, EC 2.6.1.1, 2.6.1.5). Catalysed by tyrosine aminotransferase: tat; aspartate aminotransferase, mitochondrial: got2b, 130245380, got2a.
- (Gal)2 (GlcA)1 (GlcNAc)1 (Xyl)1 (Ser)1 <=> (Gal)2 (GlcA)2 (GlcNAc)1 (Xyl)1 (Ser)1. UDP-D-glucuronate + G00162 <=> UDP + G00163 (R05935, EC 2.4.1.225). Catalysed by glucuronyl/N-acetylglucosaminyl transferase EXT1: 130213711, ext1a (130243961), ext1b (130246460), ext1c (130246462); glucuronyl/N-acetylglucosaminyl transferase EXT2: ext2 (130231922).
- GD3 <=> GT3. CMP-N-acetylneuraminate + GD3 <=> CMP + GT3 (R05947, EC 2.4.3.8). Catalysed by alpha-N-acetyl-neuraminate alpha-2,8-sialyltransferase (sialyltransferase 8E): st8sia5 (130214769).
- Phosphatidylserine <=> Phosphatidylethanolamine. Phosphatidylserine <=> Phosphatidylethanolamine + CO2 (R02055, EC 4.1.1.65). Catalysed by phosphatidylserine decarboxylase: pisd (130229670).
- D-Mannose 6-phosphate <=> 3-Deoxy-D-glycero-D-galacto-non-2-ulopyranosonate 9-phosphate. Phosphoenolpyruvate + D-Mannose 6-phosphate + H2O <=> 3-Deoxy-D-glycero-D-galacto-non-2-ulopyranosonate 9-phosphate + Orthophosphate (R11439, EC 2.5.1.132). Catalysed by sialic acid synthase: nansa, nansb.
- 3-Deoxy-D-glycero-D-galacto-non-2-ulopyranosonate <=> CMP-3-deoxy-D-glycero-D-galacto-non-2-ulopyranosonate. CTP + 3-Deoxy-D-glycero-D-galacto-non-2-ulopyranosonate <=> Diphosphate + CMP-3-deoxy-D-glycero-D-galacto-non-2-ulopyranosonate (R11441, EC 2.7.7.92). Catalysed by N-acylneuraminate/3-deoxy-D-glycero-D-galacto-nononate cytidylyltransferase: cmasb.
- D-Glucuronate <=> D-Glucuronate 1-phosphate. ATP + D-Glucuronate <=> ADP + D-Glucuronate 1-phosphate (R01476, EC 2.7.1.43). Catalysed by glucuronokinase: 130242336.
- Glucosylceramide <=> Lactosylceramide. Glucosylceramide + UDP-alpha-D-galactose <=> Lactosylceramide + UDP (R03354, EC 2.4.1.274). Catalysed by beta-1,4-galactosyltransferase 6: b4galt6 (130247684); beta-1,4-galactosyltransferase 5: b4galt5 (130217357).
- Choline <=> Betaine aldehyde. Choline + Acceptor <=> Betaine aldehyde + Reduced acceptor (R01025, EC 1.1.99.1). Catalysed by choline dehydrogenase: chdh (130234290).
- Lc3Cer <=> Paragloboside. UDP-D-galactose + Lc3Cer <=> UDP + Paragloboside (R05977, EC 2.4.1.-). Catalysed by beta-1,4-galactosyltransferase 1: b4galt1l; beta-1,4-galactosyltransferase 2: b4galt2; beta-1,4-galactosyltransferase 3: b4galt3, si:dkey-199f5.8.
- L-Fucose 1-phosphate <=> GDP-L-fucose. GTP + L-Fucose 1-phosphate <=> Diphosphate + GDP-L-fucose (R01951, EC 2.7.7.30). Catalysed by fucose-1-phosphate guanylyltransferase: fpgt (130233683).
- Hexadecanoic acid <=> Palmitoyl-CoA. ATP + Hexadecanoic acid + CoA <=> AMP + Palmitoyl-CoA + Diphosphate (R01280, EC 6.2.1.3). Catalysed by long-chain-fatty-acid---CoA ligase: acsl6 (130214389), acsl4b (130229068), acsl1a (130231536), acsl2 (130233132), acsl5 (130238932), acsl4a (130240365), acsl3a (130241874), acsl3b (130247659).
- Ubiquinone + NADH + H+ => Ubiquinol + NAD+. Ubiquinone + NADH + H+ + 4 H+ <=> Ubiquinol + NAD+ + 4 H+ (R11945, EC 7.1.1.2). Catalysed by NADH dehydrogenase (ubiquinone) Fe-S protein 1: ndufs1 (130230573); NADH dehydrogenase (ubiquinone) Fe-S protein 8: ndufs8a (130227595), ndufs8b (130241003); NADH dehydrogenase (ubiquinone) flavoprotein 1: ndufv1 (130246704); NADH dehydrogenase (ubiquinone) flavoprotein 2: ndufv2 (130214215).
- D-Ribose 5-phosphate <=> 5-Phospho-alpha-D-ribose 1-diphosphate. ATP + D-Ribose 5-phosphate <=> AMP + 5-Phospho-alpha-D-ribose 1-diphosphate (R01049, EC 2.7.6.1). Catalysed by ribose-phosphate pyrophosphokinase: prps1a (130229059), 130240614.
- (Glc)3 (GlcNAc)2 (Man)9 (PP-Dol)1 + Protein asparagine <=> Dolichyl diphosphate + (Glc)3 (GlcNAc)2 (Man)9 (Asn)1. Protein asparagine + G00008 <=> Dolichyl diphosphate + G00009 (R05976, EC 2.4.99.18). Catalysed by dolichyl-diphosphooligosaccharide---protein glycosyltransferase: stt3a (130236145), stt3b (130242824); dolichyl-diphosphooligosaccharide---protein glycosyltransferase subunit 1 (ribophorin I): rpn1 (130236961); dolichyl-diphosphooligosaccharide---protein glycosyltransferase subunit DDOST/WBP1: ddost (130217726).
- ADP + Orthophosphate <=> ATP + H2O. ATP + H2O <=> ADP + Orthophosphate (R00086, EC 3.6.1.5). Catalysed by apyrase: entpd8 (130230971), entpd1 (130238482), entpd3 (130243237).
- Malonyl-[acyl-carrier protein] + Hexadecanoyl-[acp] <=> 3-Oxostearoyl-[acp]. Hexadecanoyl-[acp] + Malonyl-[acyl-carrier protein] <=> 3-Oxostearoyl-[acp] + Acyl-carrier protein + CO2 (R07762, EC 2.3.1.179). Catalysed by 3-oxoacyl-[acyl-carrier-protein] synthase II: oxsm.
- Octanoyl-[acp] <=> Octanoic acid. Octanoyl-[acp] + H2O <=> Acyl-carrier protein + Octanoic acid (R08157, EC 3.1.2.21). Catalysed by medium-chain acyl-[acyl-carrier-protein] hydrolase: olah.
- Decanoyl-[acp] <=> Decanoic acid. Decanoyl-[acp] + H2O <=> Acyl-carrier protein + Decanoic acid (R08158, EC 3.1.2.21). Catalysed by medium-chain acyl-[acyl-carrier-protein] hydrolase: olah.
- Tetradecanoyl-[acp] <=> Tetradecanoic acid. Tetradecanoyl-[acp] + H2O <=> Acyl-carrier protein + Tetradecanoic acid (R08159, EC 3.1.2.14). Catalysed by fatty acid synthase, animal type: fasn.
- Hexadecanoyl-[acp] <=> Hexadecanoic acid. Hexadecanoyl-[acp] + H2O <=> Acyl-carrier protein + Hexadecanoic acid (R01706, EC 2.3.1.85). Catalysed by fatty acid synthase, animal type: fasn.
- Hexadecanoic acid <=> Palmitoyl-CoA. Palmitoyl-CoA + H2O <=> CoA + Hexadecanoic acid (R01274, EC 3.1.2.2). Catalysed by acyl-coenzyme A thioesterase 1/2/4: acot19 (130219781); acyl-coenzyme A thioesterase 7: acot7 (130234010).
- Links Retinyl palmitate and Hexadecanoic acid + Retinol. Retinyl palmitate + H2O <=> Retinol + Hexadecanoic acid (R02368, EC 3.1.1.-). Catalysed by patatin-like phospholipase domain-containing protein 4: pnpla4 (130243120).
- Retinol <=> Retinal. Retinol + NAD+ <=> Retinal + NADH + H+ (R02124, EC 1.1.1.105). Catalysed by dehydrogenase/reductase SDR family member 7C: dhrs7ca (130221737), dhrs7cb (130238505).
- Retinal <=> beta-Carotene. beta-Carotene + Oxygen <=> 2 Retinal (R00032, EC 1.13.11.63). Catalysed by beta-carotene 15,15'-dioxygenase: bco1l (130232436), bco1 (130232438).
- Retinal <=> Retinoate. Retinal + NAD+ + H2O <=> Retinoate + NADH + H+ (R02123, EC 1.2.1.36). Catalysed by retinal dehydrogenase: aldh1a3 (130231643), aldh1a2 (130231986).
- Retinoate <=> all-trans-4-Hydroxyretinoic acid. Retinoate + [Reduced NADPH---hemoprotein reductase] + Oxygen <=> all-trans-4-Hydroxyretinoic acid + [Oxidized NADPH---hemoprotein reductase] + H2O (R08392, EC 1.14.14.-). Catalysed by cytochrome P450 family 26 subfamily B: cyp26b1 (130231884); cytochrome P450 family 26 subfamily C: cyp26c1 (130244967).
- Retinal <=> Retinoate. Retinal + Oxygen + H2O <=> Retinoate + Hydrogen peroxide (R02125, EC 1.2.3.1). Catalysed by aldehyde oxidase: aox6 (130215953), aox5 (130215954).
- Links Retinyl ester and 11-cis-Retinol. Retinyl ester + H2O <=> 11-cis-Retinol + Fatty acid (R08388, EC 3.1.1.64). Catalysed by retinoid isomerohydrolase / lutein isomerase: 130234135, rpe65a (130235110).
- Retinol <=> Retinal. Retinol + NADP+ <=> Retinal + NADPH + H+ (R08379, EC 1.1.1.-). Catalysed by dehydrogenase/reductase SDR family member 4: dhrs4 (130232815); retinol dehydrogenase 8: zmp:0000001048 (130219597), rdh8a (130221560), rdh8b (130228382), zgc:109982 (130230086); retinol dehydrogenase 10: rdh10a (130218540), rdh10b (130244417).
- CoA <=> Acyl-carrier protein. CoA + Apo-[acyl-carrier protein] <=> Adenosine 3',5'-bisphosphate + Acyl-carrier protein (R01625, EC 2.7.8.-). Catalysed by 4'-phosphopantetheinyl transferase: aasdhppt (130242378).
- Pantetheine 4'-phosphate <=> Dephospho-CoA. Dephospho-CoA + H2O <=> Pantetheine 4'-phosphate + AMP (R03036, EC 3.6.1.9). Catalysed by ectonucleotide pyrophosphatase/phosphodiesterase family member 1/3: 130246813, enpp1 (130247449).
- Acetyl-CoA <=> Malonyl-CoA. Malonyl-CoA <=> Acetyl-CoA + CO2 (R00233, EC 4.1.1.9). Catalysed by malonyl-CoA decarboxylase: mlycd (130245738).
- Malonyl-CoA <=> Very-long-chain 3-oxoacyl-CoA. Very-long-chain acyl-CoA + Malonyl-CoA <=> Very-long-chain 3-oxoacyl-CoA + CO2 + CoA (R10825, EC 2.3.1.199). Catalysed by elongation of very long chain fatty acids protein 5: elovl5 (130239469); elongation of very long chain fatty acids protein 4: elovl4b (130217147), elovl8b (130233675), elovl8a (130234825), elovl4a (130243735); elongation of very long chain fatty acids protein 7: elovl7a (130233705).
- Acetoacetyl-CoA <=> Acetoacetate. Succinyl-CoA + Acetoacetate <=> Succinate + Acetoacetyl-CoA (R00410, EC 2.8.3.5). Catalysed by 3-oxoacid CoA-transferase: oxct1b (130215217), oxct1a (130233387).
- Acetoacetyl-CoA <=> Acetoacetate. ATP + Acetoacetate + CoA <=> AMP + Diphosphate + Acetoacetyl-CoA (R01357, EC 6.2.1.16). Catalysed by acetoacetyl-CoA synthetase: aacs (130228960).
- Cholesterol <=> Cholesterol sulfate. Cholesterol + Sulfate <=> Cholesterol sulfate + H2O (R08941, EC 3.1.6.2). Catalysed by steryl-sulfatase: sts (130229484).
- Cholesterol <=> Cholesterol sulfate. Cholesterol + 3'-Phosphoadenylyl sulfate <=> Cholesterol sulfate + Adenosine 3',5'-bisphosphate (R08977, EC 2.8.2.2). Catalysed by alcohol sulfotransferase: sult2st3 (130243185).
- Cholesterol <=> 7-Dehydrocholesterol. Cholesterol + Oxygen + NADH + H+ <=> 7-Dehydrocholesterol + NAD+ + 2 H2O (R11007, EC 1.14.19.21). Catalysed by cholesterol 7-desaturase: zgc:92275 (130214141).
- Cholesterol <=> 7-Dehydrocholesterol. Cholesterol + Oxygen + NADPH + H+ <=> 7-Dehydrocholesterol + NADP+ + 2 H2O (R11008, EC 1.14.19.21). Catalysed by cholesterol 7-desaturase: zgc:92275.
- 24-Methylenecholesterol <=> 24-epi-Campesterol. 24-Methylenecholesterol + NADPH + H+ <=> 24-epi-Campesterol + NADP+ (R11096, EC 1.3.1.-). Catalysed by Delta24-sterol reductase: dhcr24.
- Carnosine <=> beta-Alanyl-N(pi)-methyl-L-histidine. S-Adenosyl-L-methionine + Carnosine <=> S-Adenosyl-L-homocysteine + beta-Alanyl-N(pi)-methyl-L-histidine (R02144, EC 2.1.1.22). Catalysed by carnosine N-methyltransferase: carnmt1 (130228477).
- beta-Alanine <=> Carnosine. Carnosine + H2O <=> beta-Alanine + L-Histidine (R01166, EC 3.4.13.18). Catalysed by cytosolic nonspecific dipeptidase: cndp2 (130246723).
- Propanoyl-CoA <=> 2-Methylacetoacetyl-CoA. Propanoyl-CoA + Acetyl-CoA <=> CoA + 2-Methylacetoacetyl-CoA (R00927, EC 2.3.1.16). Catalysed by acetyl-CoA acyltransferase 2: acaa2; acetyl-CoA acyltransferase 1: acaa1.
- Propanoyl-CoA <=> Enzyme N6-(S-propyldihydrolipoyl)lysine. Propanoyl-CoA + Enzyme N6-(dihydrolipoyl)lysine <=> CoA + Enzyme N6-(S-propyldihydrolipoyl)lysine (R10998, EC 2.3.1.168). Catalysed by 2-oxoisovalerate dehydrogenase E2 component (dihydrolipoyl transacylase): dbt.
- L-Glutamate <=> L-Glutamine. L-Glutamine + H2O <=> L-Glutamate + Ammonia (R00256, EC 3.5.1.2, 6.3.5.5). Catalysed by glutaminase: gls2b (130215486), glsa (130215825), glsl (130219274), gls2a (130233603), glsb (130235261); carbamoyl-phosphate synthase / aspartate carbamoyltransferase / dihydroorotase: cad.
- 2-Oxoglutaramate <=> 2-Oxoglutarate. 2-Oxoglutaramate + H2O <=> 2-Oxoglutarate + Ammonia (R00269, EC 3.5.1.3). Catalysed by omega-amidase: nit2 (130230156).
- 2-Oxoglutarate <=> L-Glutamate. L-Glutamate + NAD+ + H2O <=> 2-Oxoglutarate + Ammonia + NADH + H+ (R00243, EC 1.4.1.3). Catalysed by glutamate dehydrogenase (NAD(P)+): glud1b, glud1a.
- Glyoxylate <=> Glycolate. Glycolate + NADP+ <=> Glyoxylate + NADPH + H+ (R00465, EC 1.1.1.79). Catalysed by glyoxylate/hydroxypyruvate reductase: grhprb, grhpra.
- (4R)-4-Hydroxy-2-oxoglutarate <=> L-erythro-4-Hydroxyglutamate. L-erythro-4-Hydroxyglutamate + 2-Oxoglutarate <=> (4R)-4-Hydroxy-2-oxoglutarate + L-Glutamate (R05052, EC 2.6.1.1). Catalysed by aspartate aminotransferase, mitochondrial: got2b, 130245380, got2a.
- L-Serine + Glyoxylate <=> Glycine + Hydroxypyruvate. L-Serine + Pyruvate <=> Hydroxypyruvate + L-Alanine (R00585, EC 2.6.1.51). Catalysed by alanine-glyoxylate transaminase / serine-glyoxylate transaminase / serine-pyruvate transaminase: agxta, agxtb.
- Pyridoxine <=> Pyridoxine phosphate. Pyridoxine + Orthophosphate <=> Pyridoxine phosphate + H2O (R01911, EC 3.1.3.74). Catalysed by pyridoxal phosphatase: pdxp (130236543); pyridoxal phosphate phosphatase PHOSPHO2: phospho2 (130230395).
- Hydroxypyruvate <=> 2-Hydroxy-3-oxopropanoate (R01394, EC 5.3.1.22). Catalysed by hydroxypyruvate isomerase: hyi (130230016).
- Glycine <=> L-2-Amino-3-oxobutanoic acid. Acetyl-CoA + Glycine <=> CoA + L-2-Amino-3-oxobutanoic acid (R00371, EC 2.3.1.29). Catalysed by glycine C-acetyltransferase: gcat (130218759).
- L-Threonine <=> L-2-Amino-3-oxobutanoic acid. L-Threonine + NAD+ <=> L-2-Amino-3-oxobutanoic acid + NADH + H+ (R01465, EC 1.1.1.103). Catalysed by threonine 3-dehydrogenase: tdh2 (130245066), tdh (130247506).
- L-Aspartate <=> N-Acetyl-L-aspartate. Acetyl-CoA + L-Aspartate <=> CoA + N-Acetyl-L-aspartate (R00487, EC 2.3.1.17). Catalysed by aspartate N-acetyltransferase: aspnat (130231862).
- D-Aspartate <=> Oxaloacetate. D-Aspartate + H2O + Oxygen <=> Oxaloacetate + Ammonia + Hydrogen peroxide (R00359, EC 1.4.3.1). Catalysed by D-aspartate oxidase: ddo (130244973).
- Acetate <=> Acetyl-CoA. Acetyl-CoA + H2O <=> CoA + Acetate (R00227, EC 3.1.2.1). Catalysed by acetyl-CoA hydrolase: 130235714.
- Acetate <=> Acetyl adenylate. ATP + Acetate <=> Diphosphate + Acetyl adenylate (R00316, EC 6.2.1.1). Catalysed by acetyl-CoA synthetase: acss2l, acss2, acss1.
- Acetyl adenylate <=> Acetyl-CoA. Acetyl adenylate + CoA <=> AMP + Acetyl-CoA (R00236, EC 6.2.1.1). Catalysed by acetyl-CoA synthetase: acss2l, acss2, acss1.
- Acetaldehyde <=> Acetate. Acetaldehyde + NAD+ + H2O <=> Acetate + NADH + H+ (R00710, EC 1.2.1.3). Catalysed by aldehyde dehydrogenase family 9 member A1: 130233608, 130233609, aldh9a1b.
- Acetaldehyde <=> Acetate. Acetaldehyde + NADP+ + H2O <=> Acetate + NADPH + H+ (R00711, EC 1.2.1.5). Catalysed by aldehyde dehydrogenase (NAD(P)+): aldh3b1, aldh3b4.
- Pyruvate <=> (R)-Lactate. (R)-Lactate + 2 Ferricytochrome c <=> Pyruvate + 2 Ferrocytochrome c + 2 H+ (R00197, EC 1.1.2.4). Catalysed by D-lactate dehydrogenase (cytochrome): ldhd (130219257).
- Acetyl phosphate <=> Acetate. Acetyl phosphate + H2O <=> Acetate + Orthophosphate (R00317, EC 3.6.1.7). Catalysed by acylphosphatase: acyp1 (130244066).
- Pyruvate <=> Acetyl-CoA. Pyruvate + CoA + NAD+ <=> Acetyl-CoA + CO2 + NADH + H+ (R00209, EC 1.2.1.104). Catalysed by pyruvate dehydrogenase E1 component subunit beta: pdhb (130216344); dihydrolipoyl dehydrogenase: dldh; pyruvate dehydrogenase E2 component (dihydrolipoyllysine-residue acetyltransferase): dlat (130214411).
- Pyruvate <=> (S)-Lactate. (S)-Lactate + NAD+ <=> Pyruvate + NADH + H+ (R00703, EC 1.1.1.27). Catalysed by L-lactate dehydrogenase: ldha (130219778), ldhbb (130219843), ldhba (130223032).
- Pyruvate <=> L-Cysteine. L-Cysteine + H2O <=> Hydrogen sulfide + Pyruvate + Ammonia (R00782, EC 4.4.1.1, 4.4.1.13). Catalysed by kynurenine---oxoglutarate transaminase / cysteine-S-conjugate beta-lyase / glutamine---phenylpyruvate transaminase: kyat1, 130230666, kyat3.1; cystathionine gamma-lyase: cth.
- L-Cystine <=> Thiocysteine. L-Cystine + H2O <=> Pyruvate + Ammonia + Thiocysteine (R02408, EC 4.4.1.1, 4.4.1.13). Catalysed by kynurenine---oxoglutarate transaminase / cysteine-S-conjugate beta-lyase / glutamine---phenylpyruvate transaminase: kyat1, 130230666, kyat3.1; cystathionine gamma-lyase: cth.
- L-Cysteate <=> 3-Sulfopyruvate. L-Cysteate + 2-Oxoglutarate <=> 3-Sulfopyruvate + L-Glutamate (R02433, EC 2.6.1.1). Catalysed by aspartate aminotransferase, mitochondrial: got2b, 130245380, got2a.
- Mercaptopyruvate <=> L-Cysteine. L-Cysteine + 2-Oxoglutarate <=> Mercaptopyruvate + L-Glutamate (R00895, EC 2.6.1.3). Catalysed by cysteine transaminase: cisd1 (130239777), zgc:110843 (130240786).
- 3-Sulfinylpyruvate <=> 3-Sulfino-L-alanine. 3-Sulfino-L-alanine + 2-Oxoglutarate <=> 3-Sulfinylpyruvate + L-Glutamate (R02619, EC 2.6.1.1). Catalysed by aspartate aminotransferase, mitochondrial: got2b, 130245380, got2a.
- L-Cysteine + [Enzyme]-cysteine <=> [Enzyme]-S-sulfanylcysteine. [Enzyme]-cysteine + L-Cysteine <=> [Enzyme]-S-sulfanylcysteine + L-Alanine (R07460, EC 2.8.1.7). Catalysed by cysteine desulfurase: nfs1 (130237664).
- 3-Sulfino-L-alanine <=> Hypotaurine. 3-Sulfino-L-alanine <=> Hypotaurine + CO2 (R02466, EC 4.1.1.15). Catalysed by glutamate decarboxylase: gad2, gad1b, gad1a, gad3.
- Taurine <=> L-Cysteate. L-Cysteate <=> Taurine + CO2 (R01682, EC 4.1.1.15). Catalysed by glutamate decarboxylase: gad2, gad1b, gad1a, gad3.
- Mercaptopyruvate <=> L-Cysteine. L-Cysteine + 2-Oxoglutarate <=> Mercaptopyruvate + Glutamate (R00896, EC 2.6.1.1). Catalysed by aspartate aminotransferase, mitochondrial: got2b, 130245380, got2a.
- Phosphoenolpyruvate <=> Pyruvate. Nucleoside triphosphate + Pyruvate <=> NDP + Phosphoenolpyruvate (R02320, EC 2.7.1.40). Catalysed by pyruvate kinase: pkmb, pkma.
- Oxaloacetate <=> L-Aspartate. L-Aspartate + H2O + Oxygen <=> Oxaloacetate + Ammonia + Hydrogen peroxide (R00357, EC 1.4.3.2). Catalysed by L-amino-acid oxidase: il4i1.
- 2-Oxoglutarate <=> Succinyl-CoA. 2-Oxoglutarate + CoA + NAD+ <=> Succinyl-CoA + CO2 + NADH + H+ (R08549, EC 1.2.1.105). Catalysed by 2-oxoglutarate dehydrogenase E1 component: ogdha, ogdhb, ogdhl; dihydrolipoyl dehydrogenase: dldh; 2-oxoglutarate dehydrogenase E2 component (dihydrolipoamide succinyltransferase): dlst.
- D-Glutamate <=> D-Glutamine. D-Glutamine + H2O <=> D-Glutamate + Ammonia (R01579, EC 3.5.1.2). Catalysed by glutaminase: gls2b, glsa, glsl, gls2a, glsb.
- D-Glutamate <=> 5-Oxo-D-proline. D-Glutamate <=> 5-Oxo-D-proline + H2O (R01583, EC 4.2.1.48). Catalysed by D-glutamate cyclase: dglucy (130244759).
- trans,trans-Farnesyl diphosphate <=> Squalene. 2 trans,trans-Farnesyl diphosphate + NADPH + H+ <=> Squalene + 2 Diphosphate + NADP+ (R06223, EC 2.5.1.21). Catalysed by farnesyl-diphosphate farnesyltransferase: fdft1.
- Zymosterol <=> 5alpha-Cholesta-7,24-dien-3beta-ol (R04804, EC 5.3.3.5). Catalysed by cholestenol Delta-isomerase: ebp.
- Desmosterol <=> Cholesterol. Cholesterol + NADP+ <=> Desmosterol + H+ + NADPH (R01457, EC 1.3.1.72). Catalysed by Delta24-sterol reductase: dhcr24.
- 7-Dehydrodesmosterol <=> 7-Dehydrocholesterol. 7-Dehydrodesmosterol + NADPH + H+ <=> 7-Dehydrocholesterol + NADP+ (R07507, EC 1.3.1.72). Catalysed by Delta24-sterol reductase: dhcr24.
- Lathosterol <=> 5alpha-Cholesta-7,24-dien-3beta-ol. Lathosterol + NADP+ <=> 5alpha-Cholesta-7,24-dien-3beta-ol + NADPH + H+ (R05703, EC 1.3.1.72). Catalysed by Delta24-sterol reductase: dhcr24.
- 2-Methylpropanoyl-CoA <=> 2-Methylprop-2-enoyl-CoA. 2-Methylpropanoyl-CoA + Acceptor <=> 2-Methylprop-2-enoyl-CoA + Reduced acceptor (R02661, EC 1.3.8.5, 1.3.8.7). Catalysed by acyl-CoA dehydrogenase: acadm; short-chain 2-methylacyl-CoA dehydrogenase: acadsb.
- 2-Methylprop-2-enoyl-CoA <=> (S)-3-Hydroxyisobutyryl-CoA. 2-Methylprop-2-enoyl-CoA + H2O <=> (S)-3-Hydroxyisobutyryl-CoA (R04224, EC 4.2.1.17). Catalysed by enoyl-CoA hydratase: echs1; enoyl-CoA hydratase / 3-hydroxyacyl-CoA dehydrogenase / 3,2-trans-enoyl-CoA isomerase: ehhadh; enoyl-CoA hydratase / long-chain 3-hydroxyacyl-CoA dehydrogenase: hadhab, hadhaa.
- (S)-3-Hydroxyisobutyryl-CoA <=> (S)-3-Hydroxyisobutyrate. (S)-3-Hydroxyisobutyryl-CoA + H2O <=> CoA + (S)-3-Hydroxyisobutyrate (R05064, EC 3.1.2.4). Catalysed by 3-hydroxyisobutyryl-CoA hydrolase: hibch.
- (S)-3-Hydroxyisobutyrate <=> (S)-Methylmalonate semialdehyde. (S)-3-Hydroxyisobutyrate + NAD+ <=> (S)-Methylmalonate semialdehyde + NADH + H+ (R05066, EC 1.1.1.31). Catalysed by 3-hydroxyisobutyrate dehydrogenase: hibadhb (130243274), hibadha (130247085).
- (S)-Methylmalonate semialdehyde <=> Propanoyl-CoA. (S)-Methylmalonate semialdehyde + CoA + NAD+ <=> Propanoyl-CoA + CO2 + NADH + H+ (R00935, EC 1.2.1.27). Catalysed by malonate-semialdehyde dehydrogenase (acetylating) / methylmalonate-semialdehyde dehydrogenase: aldh6a1.
- (S)-Methylmalonate semialdehyde <=> Methylmalonate. (S)-Methylmalonate semialdehyde + NAD+ + H2O <=> Methylmalonate + NADH + H+ (R03869, EC 1.2.1.3). Catalysed by aldehyde dehydrogenase family 9 member A1: 130233608, 130233609, aldh9a1b.
- (S)-Methylmalonate semialdehyde <=> Methylmalonate. Methylmalonate + Hydrogen peroxide <=> (S)-Methylmalonate semialdehyde + Oxygen + H2O (R03871, EC 1.2.3.1). Catalysed by aldehyde oxidase: aox6, aox5.
- 2-Methylpropanoyl-CoA <=> [Dihydrolipoyllysine-residue (2-methylpropanoyl)transferase] S-(2-methylpropanoyl)dihydrolipoyllysine. 2-Methylpropanoyl-CoA + Enzyme N6-(dihydrolipoyl)lysine <=> CoA + [Dihydrolipoyllysine-residue (2-methylpropanoyl)transferase] S-(2-methylpropanoyl)dihydrolipoyllysine (R02662, EC 2.3.1.168). Catalysed by 2-oxoisovalerate dehydrogenase E2 component (dihydrolipoyl transacylase): dbt.
- (9Z,12Z,15Z)-Octadecatrienoic acid <=> Phosphatidylcholine. Phosphatidylcholine + H2O <=> 1-Acyl-sn-glycero-3-phosphocholine + (9Z,12Z,15Z)-Octadecatrienoic acid (R07859, EC 3.1.1.4). Catalysed by secretory phospholipase A2: pla2g10 (130219335), 130233330, pla2g3 (130236471), pla2g12b (130239528); phospholipase B1, membrane-associated: plb1 (130244859); cytosolic phospholipase A2: zgc:101699 (130228779), si:ch73-55i23.1 (130228780), pla2g4cl1 (130229896), pla2g4aa (130242507), pla2g4f.1 (130244438), pla2g4f.2 (130244439), pla2g4ab (130247872); calcium-independent phospholipase A2: pla2g6 (130215947).
- Phosphatidylcholine <=> Phosphatidate. Phosphatidylcholine + H2O <=> Phosphatidate + Choline (R01310, EC 3.1.4.4). Catalysed by phospholipase D1/2: pld1b (130218091), pld2 (130229490), si:ch211-168k14.2 (130235086), pld1a (130243716); phospholipase D3/4: pld3 (130245471).
- Phenylpyruvate <=> 2-Hydroxy-3-phenylpropenoate (R01378, EC 5.3.2.1). Catalysed by phenylpyruvate tautomerase: mif (130241258).
- L-Phenylalanine <=> Phenylpyruvate. L-Phenylalanine + H2O + Oxygen <=> Phenylpyruvate + Ammonia + Hydrogen peroxide (R00689, EC 1.4.3.2). Catalysed by L-amino-acid oxidase: il4i1.
- Phenylacetic acid <=> Phenylacetaldehyde. Phenylacetaldehyde + NAD+ + H2O <=> Phenylacetic acid + NADH + H+ (R02536, EC 1.2.1.5). Catalysed by aldehyde dehydrogenase (NAD(P)+): aldh3b1, aldh3b4.
- Phenylacetic acid <=> Phenylacetaldehyde. Phenylacetaldehyde + NADP+ + H2O <=> Phenylacetic acid + NADPH + H+ (R02537, EC 1.2.1.5). Catalysed by aldehyde dehydrogenase (NAD(P)+): aldh3b1, aldh3b4.
- 3-Fumarylpyruvate <=> Fumarate + Pyruvate. 3-Fumarylpyruvate + H2O <=> Fumarate + Pyruvate (R01085, EC 3.7.1.5). Catalysed by acylpyruvate hydrolase: fahd1 (130218340).
- Gentisate aldehyde <=> 2,5-Dihydroxybenzoate. 2,5-Dihydroxybenzoate + Hydrogen peroxide <=> Gentisate aldehyde + Oxygen + H2O (R02657, EC 1.2.3.1). Catalysed by aldehyde oxidase: aox6, aox5.
- L-Phenylalanine <=> Phenethylamine. L-Phenylalanine <=> Phenethylamine + CO2 (R00699, EC 4.1.1.28). Catalysed by aromatic-L-amino-acid/L-tryptophan decarboxylase: ddc.
- 3-(4-Hydroxyphenyl)pyruvate <=> 2-Hydroxy-3-(4-hydroxyphenyl)propenoate (R03342, EC 5.3.2.1). Catalysed by phenylpyruvate tautomerase: mif.
- 4-Hydroxyphenylacetaldehyde <=> 4-Hydroxyphenylacetate. 4-Hydroxyphenylacetaldehyde + NAD+ + H2O <=> 4-Hydroxyphenylacetate + NADH + H+ (R02695, EC 1.2.1.5). Catalysed by aldehyde dehydrogenase (NAD(P)+): aldh3b1, aldh3b4.
- 4-Hydroxyphenylacetaldehyde <=> 4-Hydroxyphenylacetate. 4-Hydroxyphenylacetaldehyde + NADP+ + H2O <=> 4-Hydroxyphenylacetate + NADPH + H+ (R02697, EC 1.2.1.5). Catalysed by aldehyde dehydrogenase (NAD(P)+): aldh3b1, aldh3b4.
- Mandelonitrile <=> Prunasin. Prunasin + H2O <=> Mandelonitrile + D-Glucose (R02558, EC 3.2.1.21). Catalysed by beta-glucosidase: gba3 (130233009).
- Prunasin <=> Amygdalin. Prunasin + D-Glucose <=> Amygdalin + H2O (R02985, EC 3.2.1.21). Catalysed by beta-glucosidase: gba3.
- Quercetin <=> Isoquercitrin. Isoquercitrin + H2O <=> Quercetin + beta-D-Glucose (R13065, EC 3.2.1.21). Catalysed by beta-glucosidase: gba3.
- 4-Coumaryl alcohol <=> p-Hydroxyphenyl lignin (R04007, EC 1.11.1.7). Catalysed by peroxiredoxin 6: prdx6 (130247996).
- Coniferyl alcohol <=> Guaiacyl lignin (R02596, EC 1.11.1.7). Catalysed by peroxiredoxin 6: prdx6.
- Sinapyl alcohol <=> Syringyl lignin (R03919, EC 1.11.1.7). Catalysed by peroxiredoxin 6: prdx6.
- cis-Aconitate <=> Itaconate. cis-Aconitate <=> Itaconate + CO2 (R02243, EC 4.1.1.6). Catalysed by aconitate decarboxylase: acod1 (130234919), irg1l (130240639).
- 3-Phospho-D-glyceroyl phosphate <=> 2,3-Bisphospho-D-glycerate (R01662, EC 5.4.2.4). Catalysed by bisphosphoglycerate/phosphoglycerate mutase: bpgm.
- 2,3-Bisphospho-D-glycerate <=> 3-Phospho-D-glycerate. 2,3-Bisphospho-D-glycerate + Protein histidine <=> 3-Phospho-D-glycerate + Protein N(tau)-phospho-L-histidine (R01516, EC 5.4.2.11). Catalysed by bisphosphoglycerate/phosphoglycerate mutase: bpgm.

This pathway is Metabolic pathways - Danio aesculapii (panther danio).
KEGG pathway daes01100
